Arginine and proline metabolism in Enterobacter hormaechei subsp steigerwaltii DSM 16691
Subsystem of EMBL GEMs Enterobacter hormaechei subsp steigerwaltii DSM 16691, a genome-scale metabolic model of Enterobacter hormaechei subsp steigerwaltii DSM 16691. It holds 43 reactions and 45 genes.
The model file names no subsystems; reactions are grouped by the subsystem or pathway that their identifiers have in BiGG, VMH, KEGG or MetaCyc, so a group may be only a fragment of its pathway.

1. Acetylornithine deacetylase, EC 3.5.1.16
   N2-Acetyl-L-ornithine + H2O → Acetate + Ornithine  (cytosol)
   Genes: WP_015569956.1

2. Ornithine carbamoyltransferase, EC 2.1.3.3
   Carbamoyl phosphate + Ornithine ⇌ L-Citrulline + H+ + Phosphate  (cytosol)
   Genes: WP_003863360.1 or WP_069595615.1

3. Argininosuccinate synthase, EC 6.3.4.5
   L-Aspartate + ATP + L-Citrulline → AMP + N(omega)-(L-Arginino)succinate + H+ + Diphosphate  (cytosol)
   Genes: WP_015571974.1 or WP_032104309.1

4. Argininosuccinate lyase, EC 4.3.2.1
   N(omega)-(L-Arginino)succinate ⇌ L-Arginine + Fumarate  (cytosol)
   Genes: WP_015571974.1 or WP_032104309.1

5. Arginine decarboxylase, EC 4.1.1.19
   L-Arginine + H+ → Agmatine + CO2  (cytosol)
   Genes: WP_033487644.1

6. Agmatinase, EC 3.5.3.11
   Agmatine + H2O → Putrescine + Urea  (cytosol)
   Genes: WP_017692694.1

7. Putrescine Transaminase, EC 2.6.1.82
   2-Oxoglutarate + Putrescine → 4-Aminobutanal + L-Glutamate  (cytosol)
   Genes: WP_080398122.1

8. Aminobutyraldehyde dehydrogenase, EC 1.2.1.3
   4-Aminobutanal + H2O + NAD+ → 4-Aminobutanoate + 2 H+ + NADH  (cytosol)
   Genes: WP_033487638.1 or WP_033487823.1

9. 4-aminobutyrate transaminase, EC 2.6.1.19
   4-Aminobutanoate + 2-Oxoglutarate → L-Glutamate + Succinic semialdehyde  (cytosol)
   Genes: WP_017384127.1

10. N-acetylglutamate synthase, EC 2.3.1.1
   Acetyl-CoA + L-Glutamate → N-Acetyl-L-glutamate + CoA + H+  (cytosol)
   Genes: WP_015571744.1

11. Acetylglutamate kinase, EC 2.7.2.8
   N-Acetyl-L-glutamate + ATP → N-Acetyl-L-glutamyl 5-phosphate + ADP  (cytosol)
   Genes: WP_094058360.1

12. N-acetyl-g-glutamyl-phosphate reductase, EC 1.2.1.38
   N-Acetyl-L-glutamate 5-semialdehyde + NADP+ + Phosphate ⇌ N-Acetyl-L-glutamyl 5-phosphate + H+ + NADPH  (cytosol)
   Genes: WP_033487965.1

13. Acetylornithine transaminase, EC 2.6.1.11
   N2-Acetyl-L-ornithine + 2-Oxoglutarate ⇌ N-Acetyl-L-glutamate 5-semialdehyde + L-Glutamate  (cytosol)
   Genes: WP_032104003.1 or WP_032104258.1

14. N-acetylornithine deacetylase
   N-Acetyl-L-glutamate 5-semialdehyde + H2O → Acetate + L-Glutamate 5-semialdehyde  (cytosol)
   Genes: WP_015569956.1

15. L-glutamate 5-semialdehyde dehydratase (spontaneous)
   L-Glutamate 5-semialdehyde → 1-Pyrroline-5-carboxylate + H+ + H2O  (cytosol)
   Genes: none (spontaneous)

16. 1-pyrroline-5-carboxylate dehydrogenase, EC 1.5.1.12
   1-Pyrroline-5-carboxylate + 2 H2O + NAD+ → L-Glutamate + H+ + NADH  (cytosol)
   Genes: WP_069595753.1

17. Glutamate 5-kinase, EC 2.7.2.11
   ATP + L-Glutamate → ADP + L-Glutamate 5-phosphate  (cytosol)
   Genes: WP_015571369.1

18. Glutamate-5-semialdehyde dehydrogenase, EC 1.2.1.41
   L-Glutamate 5-phosphate + H+ + NADPH → L-Glutamate 5-semialdehyde + NADP+ + Phosphate  (cytosol)
   Genes: WP_017694463.1

19. 2-keto-4-methylthiobutyrate transamination, EC 2.6.1.5, 2.6.1.57
   L-Glutamate + 2-keto-4-methylthiobutyrate → 2-Oxoglutarate + L-Methionine  (cytosol)
   Genes: gsiC [WP_006809475_1] or WP_033488126.1

20. Ornithine transaminase, EC 2.6.1.13
   2-Oxoglutarate + Ornithine → L-Glutamate + L-Glutamate 5-semialdehyde  (cytosol)
   Genes: WP_080398122.1

21. Succinylornithine transaminase, EC 2.6.1.81
   2-Oxoglutarate + N2-Succinyl-L-ornithine → L-Glutamate + N2-Succinyl-L-glutamate 5-semialdehyde  (cytosol)
   Genes: WP_032104003.1 or WP_032104258.1 or WP_032104259.1

22. Succinylglutamic semialdehyde dehydrogenase, EC 1.2.1.71
   H2O + NAD+ + N2-Succinyl-L-glutamate 5-semialdehyde → 2 H+ + NADH + N2-Succinyl-L-glutamate  (cytosol)
   Genes: WP_045338458.1

23. Succinylglutamate desuccinylase, EC 3.5.1.96
   H2O + N2-Succinyl-L-glutamate → L-Glutamate + Succinate  (cytosol)
   Genes: WP_033487173.1

24. Pyrroline-5-carboxylate reductase, EC 1.5.1.2
   1-Pyrroline-5-carboxylate + 2 H+ + NADPH → NADP+ + L-Proline  (cytosol)
   Genes: WP_015571314.1

25. Proline dehydrogenase, EC 1.5.99.8
   FAD + L-Proline → 1-Pyrroline-5-carboxylate + FADH2 + H+  (cytosol)
   Genes: WP_069595753.1

26. Gamma-hydroxybutyrate dehydrogenase (NADH), EC 1.1.1.61
   H+ + NADH + Succinic semialdehyde ⇌ Gamma-hydroxybutyrate + NAD+  (cytosol)
   Genes: WP_032668942.1

27. Succinate-semialdehyde dehydrogenase (NAD), EC 1.2.1.24
   H2O + NAD+ + Succinic semialdehyde → 2 H+ + NADH + Succinate  (cytosol)
   Genes: WP_017382714.1 or WP_069595624.1 or WP_069595823.1

28. Succinate-semialdehyde dehydrogenase (NADP), EC 1.2.1.79
   H2O + NADP+ + Succinic semialdehyde → 2 H+ + NADPH + Succinate  (cytosol)
   Genes: WP_017382714.1 or WP_069595624.1 or WP_069595823.1

29. Spermidine synthase, EC 2.5.1.16
   S-Adenosylmethioninamine + Putrescine → 5-Methylthioadenosine + H+ + Spermidine  (cytosol)
   Genes: WP_069595642.1

30. Methylthioadenosine nucleosidase, EC 3.2.2.9
   5-Methylthioadenosine + H2O → 5-Methylthio-D-ribose + Adenine  (cytosol)
   Genes: WP_033486484.1

31. 5-methylthioribose kinase, EC 2.7.1.100
   5-Methylthio-D-ribose + ATP → ADP + H+ + 5-Methylthio-5-deoxy-D-ribose 1-phosphate  (cytosol)
   Genes: WP_017694331.1

32. 5-methylthioribose-1-phosphate isomerase, EC 5.3.1.23
   5-Methylthio-5-deoxy-D-ribose 1-phosphate ⇌ 5-Methylthio-5-deoxy-D-ribulose 1-phosphate  (cytosol)
   Genes: WP_033486420.1

33. 5-Methylthio-5-deoxy-D-ribulose 1-phosphate dehydratase, EC 4.2.1.109
   5-Methylthio-5-deoxy-D-ribulose 1-phosphate → H2O + 2,3-diketo-5-methylthio-1-phosphopentane  (cytosol)
   Genes: WP_033486419.1

34. 2,3-diketo-5-methylthio-1-phosphopentane degradation reaction
   H2O + O2 + 2,3-diketo-5-methylthio-1-phosphopentane → Formate + 2 H+ + Phosphate + 2-keto-4-methylthiobutyrate  (cytosol)

35. Glutathionylspermidine synthetase, EC 6.3.1.8, 6.3.1.9
   ATP + Reduced glutathione + Spermidine → ADP + Glutathionylspermidine + H+ + Phosphate  (cytosol)
   Genes: WP_015571862.1

36. Glutathionylspermidine amidase, EC 3.5.1.-, 3.5.1.78
   Glutathionylspermidine + H2O → Reduced glutathione + Spermidine  (cytosol)
   Genes: WP_015571862.1

37. Arginine succinyltransferase, EC 2.3.1.109
   L-Arginine + Succinyl-CoA → CoA + H+ + N2-Succinyl-L-arginine  (cytosol)
   Genes: WP_015570755.1

38. Succinylarginine dihydrolase, EC 3.5.3.23
   2 H+ + 2 H2O + N2-Succinyl-L-arginine → CO2 + 2 Ammonium + N2-Succinyl-L-ornithine  (cytosol)
   Genes: WP_032104258.1 or WP_032104259.1

39. Ornithine Decarboxylase, EC 4.1.1.17
   H+ + Ornithine → CO2 + Putrescine  (cytosol)
   Genes: WP_015571121.1 or WP_033487670.1

40. Adenosylmethionine decarboxylase, EC 4.1.1.50
   S-Adenosyl-L-methionine + H+ → S-Adenosylmethioninamine + CO2  (cytosol)
   Genes: WP_017694500.1

41. Aminopeptidase (pro-gly)
   H2O + L-Prolinylglycine → Glycine + L-Proline  (cytosol)
   Genes: pepA [WP_003861882_1] or WP_023303125.1 or WP_032671214.1 or WP_033487457.1

42. Arginine decarboxylase, EC 4.1.1.19
   L-Arginine + H+ → Agmatine + CO2  (periplasm)
   Genes: WP_033487644.1

43. Carbamoyl-phosphate synthase (glutamine-hydrolysing), EC 6.3.5.5
   2 ATP + L-Glutamine + H2O + Bicarbonate → 2 ADP + Carbamoyl phosphate + L-Glutamate + 2 H+ + Phosphate  (cytosol)
   Genes: WP_023295905.1 or WP_069595636.1 or (WP_023295905.1 and WP_069595636.1)